One subsystem of Lactobacillus kefiranofaciens strain 249_LKEF (Tjmoutinho/Lactobacillus), a genome-scale metabolic model of Lactobacillus kefiranofaciens: 12 reactions and 13 genes.
The model file names no subsystems; reactions are grouped by the subsystem or pathway that their identifiers have in BiGG, VMH, KEGG or MetaCyc, so a group may be only a fragment of its pathway.

reaction | equation | compartment | EC | gene rule | PMID
ATP:D-ribose 5-phosphotransferase | ATP + D-Ribose <-> ADP + H+ + ribose-5-phosphate | cytosol | 2.7.1.15 | 267818_._3_._peg_._1182 | -
ATP:D-ribose-5-phosphate diphosphotransferase | ATP + ribose-5-phosphate <-> AMP + H+ + PRPP | cytosol | 2.7.6.1 | 267818_._3_._peg_._1580 or 267818_._3_._peg_._221 | -
D-Ribose 1,5-phosphomutase | Ribose 1-phosphate <-> ribose-5-phosphate | cytosol | 5.4.2.2, 5.4.2.7 | 267818_._3_._peg_._1575 | -
ATP:2-dehydro-3-deoxy-D-gluconate 6-phosphotransferase | ATP + 2-keto-3-deoxygluconate <-> ADP + H+ + 2-Keto-3-deoxy-6-phosphogluconate | cytosol | 2.7.1.178, 2.7.1.45 | 267818_._3_._peg_._1095 | -
ATP:(R)-glycerate 2-phosphotransferase | ATP + Glycerate <-> ADP + H+ + 2-Phospho-D-glycerate | cytosol | 2.7.1.-, 2.7.1.165, 2.7.1.31 | 267818_._3_._peg_._1238 | -
Deoxyribokinase | ADP + H+ + deoxyribose-5-phosphate <-> ATP + Thyminose | cytosol | 2.7.1.15 | 267818_._3_._peg_._1182 | -
ATP:D-Gluconate 6-phosphotransferase | ATP + GLCN <-> ADP + H+ + 6-Phospho-D-gluconate | cytosol | 2.7.1.12 | 267818_._3_._peg_._81 or 267818_._3_._peg_._81 | -
6-Phospho-D-gluconate:NADP+ 2-oxidoreductase (decarboxylating) | NADP + 6-Phospho-D-gluconate -> NADPH + CO2 + D-Ribulose5-phosphate | cytosol | 1.1.1.351, 1.1.1.44 | 267818_._3_._peg_._919 | -
D-Ribulose-5-phosphate 3-epimerase | D-Ribulose5-phosphate <-> D-Xylulose5-phosphate | cytosol | 5.1.3.1 | 267818_._3_._peg_._1266 or 267818_._3_._peg_._440 | -
D-Xylulose 5-phosphate D-glyceraldehyde-3-phosphate-lyase (adding phosphate; acetyl-phosphate-forming) | Phosphate + D-Xylulose5-phosphate -> H2O + Glyceraldehyde3-phosphate + Acetylphosphate | cytosol | 4.1.2.22, 4.1.2.9 | 267818_._3_._peg_._1188 | -
beta-D-Glucose-6-phosphate:NADP+ 1-oxoreductase | NADP + beta-D-Glucose 6-phosphate <-> NADPH + H+ + 6-phospho-D-glucono-1-5-lactone | cytosol | 1.1.1.49 | 267818_._3_._peg_._821 | -
6-Phospho-D-glucono-1,5-lactone lactonohydrolase | H2O + 6-phospho-D-glucono-1-5-lactone -> H+ + 6-Phospho-D-gluconate | cytosol | 3.1.1.31 | 267818_._3_._peg_._771 | -

Genes: 267818_._3_._peg_._1182, 267818_._3_._peg_._1095, 267818_._3_._peg_._1266, 267818_._3_._peg_._440, 267818_._3_._peg_._1238, 267818_._3_._peg_._771, 267818_._3_._peg_._1580, 267818_._3_._peg_._221, 267818_._3_._peg_._919, 267818_._3_._peg_._1188, 267818_._3_._peg_._81, 267818_._3_._peg_._821, 267818_._3_._peg_._1575

Subsystem: Pentose phosphate pathway